Organism: Bos taurus
Category: Metabolic
Propagated by homology from PW037474

## Description
A triglyceride (TG, triacylglycerol, TAG, or triacylglyceride) is an ester derived from glycerol and three fatty acids. Triglycerides are the main constituents of body fat in humans and other animals, as well as vegetable fat. They are also present in the blood to enable the bidirectional transference of adipose fat and blood glucose from the liver, and are a major component of human skin oils. (Wikipedia) De novo biosynthesis of triglycerides is also known as the phosphatidic acid pathway, and it is mainly associated with the liver and adipose tissue. All membrane-localized enzymes are coloured dark green in the image. First, dihydroxyacetone phosphate (or glycerone phosphate) from glycolysis is used by the cytosolic enzyme glycerol-3-phosphate dehydrogenase [NAD(+)] to synthesize sn-glycerol 3-phosphate. Second, the mitochondrial outer membrane enzyme glycerol-3-phosphate acyltransferase esterifies an acyl-group to the sn-1 position of sn-glycerol 3-phosphate to form 1-acyl-sn-glycerol 3-phosphate (lysophosphatidic acid or LPA). The next three steps are localized to the endoplasmic reticulum membrane. The enzyme 1-acyl-sn-glycerol-3-phosphate acyltransferase converts LPA into phosphatidic acid (1,2-diacyl-sn-glycerol 3-phosphate) by esterifying an acyl-group to the sn-2 position of the glycerol backbone. Next, magnesium-dependent phosphatidate phosphatase catalyzes the conversion of phosphatidic acid into diacylglycerol. Last, the enzyme diacylglycerol O-acyltransferase synthesizes triacylglycerol from diacylglycerol and a fatty acyl-CoA.

## Reactions among these elements
1. Dihydroxyacetone phosphate + NADH => Glycerol 3-phosphate + NAD; catalysed by Glycerol-3-phosphate dehydrogenase [NAD(+)], cytoplasmic (GPD1)
2. Docosanoyl-CoA + Glycerol 3-phosphate => Coenzyme A + LysoPA(22:0/0:0); catalysed by Glycerol-3-phosphate acyltransferase (GNPAT)
3. LysoPA(22:0/0:0) + Isopentadecanoyl-CoA => Coenzyme A + PA(22:0/i-15:0); catalysed by 1-Acyl-sn-glycerol-3-phosphate acyltransferase (AGPAT1)
4. PA(22:0/i-15:0) + Water => DG(22:0/i-15:0/0:0) + Phosphate; catalysed by Phosphatidate phosphatase
5. DG(22:0/i-15:0/0:0) + Heptadecanoyl-CoA => TG(22:0/i-15:0/17:0) + Coenzyme A; catalysed by Diacylglycerol O-acyltransferase

## Proteins
Glycerol-3-phosphate dehydrogenase [NAD(+)], cytoplasmic (GPD1, Q5EA88)

## Metabolites
Coenzyme A; DG(22:0/i-15:0/0:0); Dihydroxyacetone phosphate; Docosanoyl-CoA; Glycerol 3-phosphate; Heptadecanoyl-CoA; Hydrogen Ion; Isopentadecanoyl-CoA; LysoPA(22:0/0:0); NAD; NADH; PA(22:0/i-15:0); Phosphate; TG(22:0/i-15:0/17:0); Water

Pathway: De Novo Triacylglycerol Biosynthesis TG(22:0/i-15:0/17:0) (PW163169)